Histidine metabolism in Bacillus subtilis subsp. subtilis str. 168
Subsystem of NfL1_transposed_filled_constrained (YahyaFarooqi/AntiGEM), a genome-scale metabolic model of Bacillus subtilis subsp. subtilis str. 168. It holds 7 reactions and 6 genes.
The model file names no subsystems; reactions are grouped by the subsystem or pathway that their identifiers have in BiGG, VMH, KEGG or MetaCyc, so a group may be only a fragment of its pathway.

- Allantoate + H2O -> (-)-Ureidoglycolate + Urea in the cytosol. Allantoate amidinohydrolase  reversible (EC 3.5.3.4), no gene assigned. Rhea 11018, 11016; KEGG R02422; MetaNetX MNXR95767.
- H2O + L-Histidinol phosphate -> L-Histidinol + Phosphate in the cytosol. Histidinol-phosphatase (EC 3.1.3.15), encoded by hisK. Rhea 14466, 14467; KEGG R03013; MetaNetX MNXR100642.
- H2O + L-Histidinol + 2 NAD+ -> 3 H+ + L-Histidine + 2 NADH in the cytosol. Histidinol dehydrogenase (EC 1.1.1.23), encoded by hisD. Rhea 20641, 20642; KEGG R01158; MetaNetX MNXR100587.
- 1-(5-Phosphoribosyl)-5-[(5-phosphoribosylamino)methylideneamino]imidazole-4-carboxamide -> 5-[(5-phospho-1-deoxyribulos-1-ylamino)methylideneamino]-1-(5-phosphoribosyl)imidazole-4-carboxamide in the cytosol. 1-(5-phosphoribosyl)-5-[(5-phosphoribosylamino)methylideneamino)imidazole-4-carboxamide isomerase (EC 5.3.1.16), encoded by hisA. Rhea 15471, 15472; KEGG R04640; MetaNetX MNXR103169.
- ATP + Alpha-D-Ribose 5-phosphate -> AMP + H+ + 5-Phospho-alpha-D-ribose 1-diphosphate in the cytosol. Phosphoribosylpyrophosphate synthetase (EC 2.7.6.1), encoded by prs. MetaNetX MNXR103215.
- ATP + 5-Phospho-alpha-D-ribose 1-diphosphate -> Diphosphate + 1-(5-Phosphoribosyl)-ATP in the cytosol. ATP phosphoribosyltransferase (EC 2.4.2.17), encoded by hisG. Rhea 18476, 18475; KEGG R01071; MetaNetX MNXR96132.
- H2O + 1-(5-Phosphoribosyl)-ATP -> H+ + Diphosphate + 1-(5-Phosphoribosyl)-AMP in the cytosol. Phosphoribosyl-ATP pyrophosphatase (EC 3.6.1.31), encoded by hisIE. Rhea 22829, 22828; KEGG R04035; MetaNetX MNXR103155.